CoA synthesis in Bacillus subtilis str. 168
Subsystem of AGORA 1.03 Bacillus subtilis str. 168, a genome-scale metabolic model of Bacillus subtilis str. 168. It holds 12 reactions and 13 genes.

1. acyl-carrier protein synthase, EC 2.7.8.7
   apoprotein + CoA → acyl carrier protein + H+ + adenosine 3,5-bismonophosphate(4-)  (cytosol)
   Genes: g.423.peg.3626

2. ATP:Pantothenate 4-Phosphotransferase
   ATP + pantetheine ⇌ ADP + H+ + Pantetheine 4-phosphate  (cytosol)
   Genes: g.423.peg.1738

3. Phosphopantetheine Adenylyltransferase (Ec 2.7.7.3)
   ATP + H+ + Pantetheine 4-phosphate → Dephospho-CoA + Diphosphate  (cytosol)
   Genes: 224308.1.peg.1504

4. Dephospho Coenzyme A Kinase, EC 2.7.1.24
   ATP + Dephospho-CoA → ADP + CoA + H+  (cytosol)
   Genes: 224308.1.peg.2909

5. 2 dehydropantoate formaldehyde lyase 3 methyl 2 oxobutanoate forming
   2-Dehydropantoate ⇌ 3-methyl-2-oxobutanoate + formaldehyde  (cytosol)
   Genes: g.423.peg.3506

6. 3-methyl-2-oxobutanoate hydroxymethyltransferase, EC 2.1.2.11
   3-methyl-2-oxobutanoate + H2O + 5,10-Methylenetetrahydrofolate → 2-Dehydropantoate + 5,6,7,8-Tetrahydrofolate  (cytosol)
   Genes: 224308.1.peg.2247

7. 2 dehydropantoate 2 reductase
   2-Dehydropantoate + H+ + NADPH ⇌ NADP+ + (R)-Pantoate  (cytosol)
   Genes: 224308.1.peg.1446 or 224308.1.peg.1513

8. pantothenate synthase, EC 6.3.2.1
   beta-alanine + ATP + (R)-Pantoate → AMP + H+ + (R)-Pantothenate + Diphosphate  (cytosol)
   Genes: 224308.1.peg.2246

9. Pantothenate Kinase, EC 2.7.1.33
   ATP + (R)-Pantothenate → D-4-Phosphopantothenate + ADP + H+  (cytosol)
   Genes: 224308.1.peg.2381 or 224308.1.peg.70

10. Phosphopantothenate-Cysteine Ligase, EC 6.3.2, 6.3.2.5
   D-4-Phosphopantothenate + ATP + L-cysteine → N-((R)-4-Phosphopantothenoyl)-L-cysteine + AMP + H+ + Diphosphate  (cytosol)
   Genes: 224308.1.peg.1572

11. Phosphopantothenoylcysteine Decarboxylase, EC 4.1.1.36
   N-((R)-4-Phosphopantothenoyl)-L-cysteine + H+ → CO2 + Pantetheine 4-phosphate  (cytosol)
   Genes: 224308.1.peg.1572

12. (R)-4-Phosphopantothenate:L-Cysteine Ligase Ec:6.3.2.5
   D-4-Phosphopantothenate + CTP + L-cysteine → N-((R)-4-Phosphopantothenoyl)-L-cysteine + CMP + H+ + Diphosphate  (cytosol)
   Genes: g.423.peg.616

Genes: g.423.peg.3506, g.423.peg.3626, 224308.1.peg.2909, 224308.1.peg.1446, 224308.1.peg.1513, 224308.1.peg.2247, 224308.1.peg.2246, 224308.1.peg.2381, 224308.1.peg.70, 224308.1.peg.1572, 224308.1.peg.1504, g.423.peg.1738, g.423.peg.616